Pentose phosphate pathway in Patescibacteria group bacterium UBA1441
Subsystem of 1948775.0 (lanl/friendlyNets), a genome-scale metabolic model of Patescibacteria group bacterium UBA1441. It holds 5 reactions.
The model file names no subsystems; reactions are grouped by the subsystem or pathway that their identifiers have in BiGG, VMH, KEGG or MetaCyc, so a group may be only a fragment of its pathway.

1. sedoheptulose-7-phosphate:D-glyceraldehyde-3-phosphate glyceronetransferase, EC 2.2.1.2
   D-fructose-6-phosphate + D-Erythrose4-phosphate => Glyceraldehyde3-phosphate + Sedoheptulose7-phosphate  (cytosol)

2. Sedoheptulose-7-phosphate:D-glyceraldehyde-3-phosphate glycolaldehyde transferase, EC 2.2.1.1
   Glyceraldehyde3-phosphate + Sedoheptulose7-phosphate => ribose-5-phosphate + D-Xylulose5-phosphate  (cytosol)

3. ATP:D-ribose-5-phosphate diphosphotransferase, EC 2.7.6.1
   ATP + ribose-5-phosphate => PRPP + AMP + H+  (cytosol)

4. D-Ribulose-5-phosphate 3-epimerase, EC 5.1.3.1
   D-Xylulose5-phosphate => D-Ribulose5-phosphate  (cytosol)

5. D-ribose-5-phosphate aldose-ketose-isomerase, EC 5.3.1.6
   D-Ribulose5-phosphate => ribose-5-phosphate  (cytosol)